Organism: Mus musculus
Category: Metabolite Pathway / Metabolic

Summary:
A triglyceride (TG, triacylglycerol, TAG, or triacylglyceride) is an ester derived from glycerol and three fatty acids. Triglycerides are the main constituents of body fat in humans and other animals, as well as vegetable fat. They are also present in the blood to enable the bidirectional transference of adipose fat and blood glucose from the liver, and are a major component of human skin oils. (Wikipedia) De novo biosynthesis of triglycerides is also known as the phosphatidic acid pathway, and it is mainly associated with the liver and adipose tissue. All membrane-localized enzymes are coloured dark green in the image. First, dihydroxyacetone phosphate (or glycerone phosphate) from glycolysis is used by the cytosolic enzyme glycerol-3-phosphate dehydrogenase [NAD(+)] to synthesize sn-glycerol 3-phosphate. Second, the mitochondrial outer membrane enzyme glycerol-3-phosphate acyltransferase esterifies an acyl-group to the sn-1 position of sn-glycerol 3-phosphate to form 1-acyl-sn-glycerol 3-phosphate (lysophosphatidic acid or LPA). The next three steps are localized to the endoplasmic reticulum membrane. The enzyme 1-acyl-sn-glycerol-3-phosphate acyltransferase converts LPA into phosphatidic acid (1,2-diacyl-sn-glycerol 3-phosphate) by esterifying an acyl-group to the sn-2 position of the glycerol backbone. Next, magnesium-dependent phosphatidate phosphatase catalyzes the conversion of phosphatidic acid into diacylglycerol. Last, the enzyme diacylglycerol O-acyltransferase synthesizes triacylglycerol from diacylglycerol and a fatty acyl-CoA.

Reactions among these elements:
1. Dihydroxyacetone phosphate + NADH => Glycerol 3-phosphate + NAD; enzyme: Glycerol-3-phosphate dehydrogenase [NAD(+)], cytoplasmic (Gpd1)
2. Anteisopentacosanoyl-CoA + Glycerol 3-phosphate => Coenzyme A + LysoPA(a-25:0/0:0); enzyme: Glycerol-3-phosphate acyltransferase (Gpam)
3. LysoPA(a-25:0/0:0) + Isodocosanoyl-CoA => Coenzyme A + PA(a-25:0/i-22:0); enzyme: 1-Acyl-sn-glycerol-3-phosphate acyltransferase (Agpat2)
4. PA(a-25:0/i-22:0) + Water => DG(a-25:0/i-22:0/0:0) + Phosphate; enzyme: Phosphatidate phosphatase (Lpin1)
5. DG(a-25:0/i-22:0/0:0) + Heptadecanoyl-CoA => TG(a-25:0/i-22:0/17:0) + Coenzyme A; enzyme: Diacylglycerol O-acyltransferase

Proteins:
Glycerol-3-phosphate dehydrogenase [NAD(+)], cytoplasmic (Gpd1, P13707)

Metabolites:
Anteisopentacosanoyl-CoA; Coenzyme A; DG(a-25:0/i-22:0/0:0); Dihydroxyacetone phosphate; Glycerol 3-phosphate; Heptadecanoyl-CoA; Hydrogen Ion; Isodocosanoyl-CoA; LysoPA(a-25:0/0:0); NAD; NADH; PA(a-25:0/i-22:0); Phosphate; TG(a-25:0/i-22:0/17:0); Water

References:
PMID 3027100, PMID 3755721, PMID 3015943, PMID 1721057, PMID 16682971, PMID 16141072, PMID 9299423, PMID 14656967, PMID 15367102, PMID 11792863, PMID 11138012, PMID 9789033

Pathway: De Novo Triacylglycerol Biosynthesis TG(a-25:0/i-22:0/17:0) (SMP0147268)